A KEGG organism pathway
Organism: Bacillus subtilis PY79 (Prokaryotes > Bacteria > Bacilli > Bacillus)
The steps and any description are KEGG's general ones. This genome's genes are matched to them by orthology.
Only part of this genome's gene assignments is listed here.

Reaction sequence 1
(1) D-Galacturonate <=> D-Tagaturonate (R01983, EC 5.3.1.12). Catalysed by glucuronate isomerase: U712_06390.
(2) D-Tagaturonate => D-Altronate. D-Altronate + NAD+ <=> D-Tagaturonate + NADH + H+ (R02555, EC 1.1.1.58). Catalysed by tagaturonate reductase: U712_06430.
(3) D-Altronate => 2-Dehydro-3-deoxy-D-gluconate. D-Altronate <=> 2-Dehydro-3-deoxy-D-gluconate + H2O (R01540, EC 4.2.1.7). Catalysed by altronate hydrolase: U712_06435.
(4) 2-Dehydro-3-deoxy-D-gluconate <=> 2-Dehydro-3-deoxy-6-phospho-D-gluconate. ATP + 2-Dehydro-3-deoxy-D-gluconate <=> ADP + 2-Dehydro-3-deoxy-6-phospho-D-gluconate (R01541, EC 2.7.1.45). Catalysed by 2-dehydro-3-deoxygluconokinase: U712_10700.
(5) 2-Dehydro-3-deoxy-6-phospho-D-gluconate <=> Pyruvate + D-Glyceraldehyde 3-phosphate. 2-Dehydro-3-deoxy-6-phospho-D-gluconate <=> D-Glyceraldehyde 3-phosphate + Pyruvate (R05605, EC 4.1.2.14). Catalysed by 2-dehydro-3-deoxyphosphogluconate aldolase / (4S)-4-hydroxy-2-oxoglutarate aldolase: U712_10695.

Further reactions
- UDP-glucose <=> UDP-glucuronate. UDP-glucose + H2O + 2 NAD+ <=> UDP-glucuronate + 2 NADH + 2 H+ (R00286, EC 1.1.1.22). Catalysed by UDPglucose 6-dehydrogenase: U712_15330, U712_17840, U712_18190.
- Xylitol <=> D-Xylulose. Xylitol + NAD+ <=> D-Xylulose + NADH + H+ (R01896, EC 1.1.1.14). Catalysed by L-iditol 2-dehydrogenase: U712_03085.
- D-Xylulose <=> D-Xylulose 5-phosphate. ATP + D-Xylulose <=> ADP + D-Xylulose 5-phosphate (R01639, EC 2.7.1.17). Catalysed by xylulokinase: U712_09245.
- Digalacturonate => D-Galacturonate. Digalacturonate + H2O <=> 2 D-Galacturonate (R07413, EC 3.2.1.67). Catalysed by galacturan 1,4-alpha-galacturonidase: U712_03600.
- D-Glucose 1-phosphate => UDP-glucose. UTP + D-Glucose 1-phosphate <=> Diphosphate + UDP-glucose (R00289, EC 2.7.7.9). Catalysed by UTP--glucose-1-phosphate uridylyltransferase: U712_09575, U712_15325, U712_17890, U712_17915.
- D-Glucuronate <=> D-Fructuronate (R01482, EC 5.3.1.12). Catalysed by glucuronate isomerase: U712_06390.
- D-Mannonate <=> 2-Dehydro-3-deoxy-D-gluconate. D-Mannonate <=> 2-Dehydro-3-deoxy-D-gluconate + H2O (R05606, EC 4.2.1.8). Catalysed by mannonate dehydratase: U712_06410.
- L-Xylulose <=> L-Xylulose 1-phosphate. ATP + L-Xylulose <=> ADP + L-Xylulose 1-phosphate (R01902, EC 2.7.1.5). Catalysed by rhamnulokinase: U712_15505.
- D-Xylose <=> D-Xylulose (R01432, EC 5.3.1.5). Catalysed by xylose isomerase: U712_09240.
- D-Xylulose <=> D-Lyxose (R01898, EC 5.3.1.15). Catalysed by D-lyxose ketol-isomerase: U712_02180.
- Pectate => 4-(4-Deoxy-alpha-D-gluc-4-enuronosyl)-D-galacturonate. Pectate <=> 4-(4-Deoxy-alpha-D-gluc-4-enuronosyl)-D-galacturonate + Pectate (R02361, EC 4.2.2.2). Catalysed by pectate lyase: U712_03835; pectate lyase C: U712_17500.
- 5-Dehydro-4-deoxy-D-glucuronate <=> (4S)-4,6-Dihydroxy-2,5-dioxohexanoate (R04383, EC 5.3.1.17). Catalysed by 4-deoxy-L-threo-5-hexosulose-uronate ketol-isomerase: U712_10710.
- 2-Dehydro-3-deoxy-D-gluconate <=> (4S)-4,6-Dihydroxy-2,5-dioxohexanoate. 2-Dehydro-3-deoxy-D-gluconate + NAD+ <=> (4S)-4,6-Dihydroxy-2,5-dioxohexanoate + NADH + H+ (R01542, EC 1.1.1.127). Catalysed by 2-dehydro-3-deoxy-D-gluconate 5-dehydrogenase: U712_10715.
- D-Ribulose 5-phosphate <=> D-Xylulose 5-phosphate (R01529, EC 5.1.3.1). Catalysed by ribulose-phosphate 3-epimerase: U712_08310.
- D-Ribulose <=> D-Ribulose 5-phosphate. ATP + D-Ribulose <=> ADP + D-Ribulose 5-phosphate (R01526, EC 2.7.1.16). Catalysed by L-ribulokinase: U712_14240.
- L-Arabinose <=> L-Ribulose (R01761, EC 5.3.1.4). Catalysed by L-arabinose isomerase: U712_14245.
- L-Ribulose <=> L-Ribulose 5-phosphate. ATP + L-Ribulose <=> ADP + L-Ribulose 5-phosphate (R02439, EC 2.7.1.16). Catalysed by L-ribulokinase: U712_14240.
- L-Ribulose 5-phosphate <=> D-Xylulose 5-phosphate (R05850, EC 5.1.3.4). Catalysed by L-ribulose-5-phosphate 4-epimerase: U712_14235.

Name of this pathway: Pentose and glucuronate interconversions - Bacillus subtilis PY79
KEGG pathway bsp00040
Class: Metabolism > Carbohydrate metabolism

Modules complete in this genome
- Galacturonate degradation, bacteria, galacturonate => pyruvate + glyceraldehyde-3P (M00631)
